One subsystem of AGORA2 Escherichia coli DEC13D, a genome-scale metabolic model of Escherichia coli DEC13D, version 2.01: 203 reactions and 69 genes (part 1 of 2).

1. CDPcholine:1-alkenyl-2-acylglycerol cholinephosphotransferase
   1-Alkenyl-2-acylglycerol + CDPcholine <=> Choline plasmalogen + CMP + proton  (cytosol)
   Genes: WP_001297350.1

2. Acetyl-CoA:1-alkyl-sn-glycero-3-phosphate 2-O-acetyltransferase
   1-alkyl-sn-glycerol 3-phosphate(1-) + Acetyl-CoA + proton <=> 2-Acetyl-1-alkyl-sn-glycero-3-phosphate + Coenzyme A  (cytosol)
   Genes: BE23_RS14260 or WP_000989414.1

3. 14-methyl-hexa-decanoyl-ACP[acyl-carrier-protein] transferase, EC 2.3.1.180
   14-methyl-hexa-decanoyl-ACP + Coenzyme A <=> acyl carrier protein + fa12coa,Anteiso-C17:0 CoA Anteisoheptadecanoyl-CoA  (cytosol)
   Genes: BE23_RS17260

4. 2-methylbutanoyl-CoA[acyl-carrier-protein] transferase, EC 2.3.1.180
   2-methylbutanoyl-CoA(4-) + acyl carrier protein <=> 2-methylbutanoyl-ACP,2-methylbutyryl-ACP + Coenzyme A  (cytosol)
   Genes: BE23_RS17260

5. 12-methyl-tetra-decanoyl-ACP[acyl-carrier-protein] transferase, EC 2.3.1.180
   12-methyl-tetra-decanoyl-ACP + Coenzyme A <=> acyl carrier protein + fa4coa,Anteiso-C15:0 CoA Anteisopentadecanoyl-CoA  (cytosol)
   Genes: BE23_RS17260

6. 2-methylpropionyl-CoA[acyl-carrier-protein] transferase, EC 2.3.1.180
   acyl carrier protein + isobutyryl-CoA(4-) <=> 2-methylpropionyl-ACP,isobutyryl-ACP + Coenzyme A  (cytosol)
   Genes: BE23_RS17260

7. 14-methyl-pentadecanoyl-ACP[acyl-carrier-protein] transferase, EC 2.3.1.180
   14-methyl-pentadecanoyl-ACP + Coenzyme A <=> acyl carrier protein + fa6coa,Iso-C16:0 CoA Isohexadecanoyl-CoA  (cytosol)
   Genes: BE23_RS17260

8. 15-methyl-hexa-decanoyl-ACP[acyl-carrier-protein] transferase, EC 2.3.1.180
   15-methyl-hexa-decanoyl-ACP + Coenzyme A <=> acyl carrier protein + fa11coa, Iso-C17:0 CoA Isoheptadecanoyl-CoA  (cytosol)
   Genes: BE23_RS17260

9. 13-methyl-tetra-decanoyl-ACP[acyl-carrier-protein] transferase, EC 2.3.1.180
   13-methyl-tetra-decanoyl-ACP + Coenzyme A <=> acyl carrier protein + fa3coa,Iso-C15:0 CoA Isopentadecanoyl-CoA  (cytosol)
   Genes: BE23_RS17260

10. 12-methyl-tridecanoyl-ACP[acyl-carrier-protein] transferase, EC 2.3.1.180
   12-methyl-tridecanoyl-ACP + Coenzyme A <=> acyl carrier protein + fa1coa,Iso-C14:0 CoA Isotetradecanoyl-CoA  (cytosol)
   Genes: BE23_RS17260

11. 3-methylbutanoyl-CoA[acyl-carrier-protein] transferase, EC 2.3.1.180
   acyl carrier protein + Isovaleryl-CoA <=> 3-methylbutanoyl-ACP,isovaleryl-ACP + Coenzyme A  (cytosol)
   Genes: BE23_RS17260

12. hexadecanoyl-ACP[acyl-carrier-protein] transferase, EC 2.3.1.180
   Coenzyme A + Palmitoyl-ACP (n-C16:0ACP) <=> acyl carrier protein + Palmitoyl-CoA (n-C16:0CoA)  (cytosol)
   Genes: BE23_RS17260

13. stearyl-ACP[acyl-carrier-protein] transferase, EC 2.3.1.180
   Coenzyme A + Octadecanoyl-ACP (n-C18:0ACP) <=> acyl carrier protein + Stearoyl-CoA (n-C18:0CoA)  (cytosol)
   Genes: BE23_RS17260

14. tetradecanoyl-ACP[acyl-carrier-protein] transferase, EC 2.3.1.180
   Coenzyme A + Myristoyl-ACP (n-C14:0ACP) <=> acyl carrier protein + Tetradecanoyl-CoA (n-C14:0CoA)  (cytosol)
   Genes: BE23_RS17260

15. myristoyl-1-acylglycerol-3-phosphate O-acyltransferase, EC 2.3.1.51
   1-tetradecanoyl-sn-glycerol 3-phosphate + Tetradecanoyl-CoA (n-C14:0CoA) => Coenzyme A + 1,2-ditetradecanoyl-sn-glycerol 3-phosphate  (cytosol)
   Genes: BE23_RS07400 or WP_000965712.1

16. CDP-diacylglycerol synthetase (n-C14:0), EC 2.7.7.41
   CTP + proton + 1,2-ditetradecanoyl-sn-glycerol 3-phosphate => CDP-1,2-ditetradecanoylglycerol + Diphosphate  (cytosol)
   Genes: BE23_RS15580 or BE23_RS22090 or WP_000922446.1

17. CDP-Diacylglycerol pyrophostatase (n-C14:0), EC 3.6.1.26
   CDP-1,2-ditetradecanoylglycerol + Water => CMP + 2 proton + 1,2-ditetradecanoyl-sn-glycerol 3-phosphate  (cytosol)
   Genes: WP_000708998.1 or BE23_RS02845

18. Phosphatidylglycerol synthase (n-C14:0), EC 2.7.8.5
   CDP-1,2-ditetradecanoylglycerol + Glycerol 3-phosphate => CMP + proton + Phosphatidylglycerophosphate (ditetradecanoyl, n-C14:0)  (cytosol)
   Genes: WP_001160187.1 or BE23_RS13150 or BE23_RS15585

19. phosphatidylglycerol phosphate phosphatase (n-C14:0), EC 3.1.3.27
   Water + Phosphatidylglycerophosphate (ditetradecanoyl, n-C14:0) => Phosphatidylglycerol (ditetradecanoyl, n-C14:0) + hydrogenphosphate  (cytosol)
   Genes: (WP_000154044.1 or BE23_RS20950) or (BE23_RS16135 or WP_001256538.1)

20. myristoyl-cardiolipin synthase, EC 2.7.8.-
   2 Phosphatidylglycerol (ditetradecanoyl, n-C14:0) <=> cardiolipin (tetratetradecanoyl, n-C14:0) + Glycerol  (cytosol)
   Genes: BE23_RS16590 or BE23_RS18755

21. palmitoyl-cardiolipin synthase, EC 2.7.8.-
   2 Phosphatidylglycerol (dihexadecanoyl, n-C16:0) <=> cardiolipin (tetrahexadecanoyl, n-C16:0) + Glycerol  (cytosol)
   Genes: BE23_RS16590 or BE23_RS18755

22. stearoyl-cardiolipin synthase, EC 2.7.8.-
   2 Phosphatidylglycerol (dioctadecanoyl, n-C18:0) <=> cardiolipin (tetraoctadecanoyl, n-C18:0) + Glycerol  (cytosol)
   Genes: BE23_RS16590 or BE23_RS18755

23. anteisopentadecanoyl-cardiolipin synthase, EC 2.7.8.-
   2 Phosphatidylglycerol (12-methyl-tetradecanoyl, anteiso-C15) <=> cardiolipin (12-methyl-tetradecanoyl, anteiso-C15) + Glycerol  (cytosol)
   Genes: BE23_RS16590 or BE23_RS18755

24. anteisoheptadecanoyl-cardiolipin synthase, EC 2.7.8.-
   2 Phosphatidylglycerol (14-methyl-hexadecanoyl, anteiso-C17) <=> cardiolipin (14-methyl-hexadecanoyl, anteiso-C17) + Glycerol  (cytosol)
   Genes: BE23_RS16590 or BE23_RS18755

25. isotetradecanoyl-cardiolipin synthase, EC 2.7.8.-
   2 Phosphatidylglycerol (12-methyltridecanoyl, iso-C14) <=> cardiolipin (12-methyl-tridecanoyl, iso-C14) + Glycerol  (cytosol)
   Genes: BE23_RS18755 or BE23_RS16590

26. isopentadecanoyl-cardiolipin synthase, EC 2.7.8.-
   2 Phosphatidylglycerol (13-methyltetradecanoyl, iso-C15) <=> cardiolipin (13-methyl-tetradecanoyl, iso-C15) + Glycerol  (cytosol)
   Genes: BE23_RS18755 or BE23_RS16590

27. isohexadecanoyl-cardiolipin synthase, EC 2.7.8.-
   2 Phosphatidylglycerol (14-methylpentadecanoyl, iso-C16) <=> cardiolipin (14-methyl-pentadecanoyl, iso-C16) + Glycerol  (cytosol)
   Genes: BE23_RS16590 or BE23_RS18755

28. isoheptadecanoyl-cardiolipin synthase, EC 2.7.8.-
   2 Phosphatidylglycerol (15-methyl-hexadecanoyl, iso-C17) <=> cardiolipin (15-methyl-hexadecanoyl, iso-C17) + Glycerol  (cytosol)
   Genes: BE23_RS18755 or BE23_RS16590

29. Glycerol dehydrogenase, EC 1.1.1.6
   Glycerol + Nicotinamide adenine dinucleotide => glycerone + proton + Nicotinamide adenine dinucleotide - reduced  (cytosol)
   Genes: (WP_000374004.1 or BE23_RS02695 or BE23_RS20155) or (BE23_RS02695 or WP_000374004.1 or BE23_RS20155)

30. Glycerol Kinase, EC 2.7.1.30
   ATP + Glycerol => ADP + Glycerol 3-phosphate + proton  (cytosol)
   Genes: BE23_RS02805 or WP_000136788.1

31. glycerol-3-phosphate acyltransferase (C12:0), EC 2.3.1.15
   Dodecanoyl-ACP (n-C12:0ACP) + Glycerol 3-phosphate => 1-acyl-sn-glycerol 3-phosphate(2-) + acyl carrier protein  (cytosol)
   Genes: (WP_001272796.1 or BE23_RS02175) or (BE23_RS17270 and BE23_RS07225)

32. 1-tetradecanoyl-sn-glycerol 3-phosphate O-acyltransferase (n-C12:0), EC 2.3.1.51
   1-acyl-sn-glycerol 3-phosphate(2-) + Dodecanoyl-ACP (n-C12:0ACP) => acyl carrier protein + 1,2-didodecanoyl-sn-glycerol 3-phosphate  (cytosol)
   Genes: BE23_RS07400 or WP_000965712.1

33. CDP-diacylglycerol synthetase (n-C12:0), EC 2.7.7.41
   CTP + proton + 1,2-didodecanoyl-sn-glycerol 3-phosphate => CDP-1,2-didodecanoylglycerol + Diphosphate  (cytosol)
   Genes: BE23_RS22090 or WP_000922446.1 or BE23_RS15580

34. CDP-Diacylglycerol pyrophostatase (n-C12:0), EC 3.6.1.26
   CDP-1,2-didodecanoylglycerol + Water => CMP + 2 proton + 1,2-didodecanoyl-sn-glycerol 3-phosphate  (cytosol)
   Genes: BE23_RS02845 or WP_000708998.1

35. Phosphatidylglycerol synthase (n-C12:0), EC 2.7.8.5
   CDP-1,2-didodecanoylglycerol + Glycerol 3-phosphate => CMP + proton + Phosphatidylglycerophosphate (didodecanoyl, n-C12:0)  (cytosol)
   Genes: BE23_RS13150 or WP_001160187.1 or BE23_RS15585

36. phosphatidylglycerol phosphate phosphatase (n-C14:0), EC 3.1.3.27
   Water + Phosphatidylglycerophosphate (didodecanoyl, n-C12:0) => Phosphatidylglycerol (didodecanoyl, n-C12:0) + hydrogenphosphate  (cytosol)
   Genes: (BE23_RS20950 or WP_000154044.1) or (WP_001256538.1 or BE23_RS16135)

37. Phosphatidylserine syntase (n-C12:0), EC 2.7.8.8
   CDP-1,2-didodecanoylglycerol + L-serine => CMP + proton + phosphatidylserine (didodecanoyl, n-C12:0)  (cytosol)
   Genes: BE23_RS09565

38. Phosphatidylserine decarboxylase (n-C12:0), EC 4.1.1.65
   proton + phosphatidylserine (didodecanoyl, n-C12:0) => Carbon dioxide + phosphatidylethanolamine (didodecanoyl, n-C12:0)  (cytosol)
   Genes: BE23_RS01315

39. Lysophospholipase L1 (2-acylglycerophosphotidate, n-C12:0), EC 3.1.1.5
   1-acyl-sn-glycerol 3-phosphate(2-) + Water => laurate + Glycerol 3-phosphate + proton  (cytosol)
   Genes: BE23_RS03525 or WP_000487657.1

40. glycerol-3-phosphate acyltransferase (C14:0), EC 2.3.1.15
   Glycerol 3-phosphate + Myristoyl-ACP (n-C14:0ACP) => 1-tetradecanoyl-sn-glycerol 3-phosphate + acyl carrier protein  (cytosol)
   Genes: (BE23_RS02175 or WP_001272796.1) or (BE23_RS17270 and BE23_RS07225)

41. 1-tetradecanoyl-sn-glycerol 3-phosphate O-acyltransferase (n-C14:0), EC 2.3.1.51
   1-tetradecanoyl-sn-glycerol 3-phosphate + Myristoyl-ACP (n-C14:0ACP) => acyl carrier protein + 1,2-ditetradecanoyl-sn-glycerol 3-phosphate  (cytosol)
   Genes: BE23_RS07400 or WP_000965712.1

42. Lysophospholipase L1 (2-acylglycerophosphotidate, n-C14:0), EC 3.1.1.5
   1-tetradecanoyl-sn-glycerol 3-phosphate + Water => Glycerol 3-phosphate + proton + tetradecanoate (n-C14:0)  (cytosol)
   Genes: BE23_RS03525 or WP_000487657.1

43. glycerol-3-phosphate acyltransferase (C14:1), EC 2.3.1.15
   Glycerol 3-phosphate + cis-tetradec-7-enoyl-[acyl-carrier protein] (n-C14:1) => 1-tetradec-7-enoyl-sn-glycerol 3-phosphate + acyl carrier protein  (cytosol)
   Genes: (BE23_RS02175 or WP_001272796.1) or (BE23_RS07225 and BE23_RS17270)

44. 1-tetradec-7-enoyl-sn-glycerol 3-phosphate O-acyltransferase (n-C14:1), EC 2.3.1.51
   1-tetradec-7-enoyl-sn-glycerol 3-phosphate + cis-tetradec-7-enoyl-[acyl-carrier protein] (n-C14:1) => acyl carrier protein + 1,2-ditetradec-7-enoyl-sn-glycerol 3-phosphate  (cytosol)
   Genes: WP_000965712.1 or BE23_RS07400

45. CDP-diacylglycerol synthetase (n-C14:1), EC 2.7.7.41
   CTP + proton + 1,2-ditetradec-7-enoyl-sn-glycerol 3-phosphate => CDP-1,2-ditetradec-7-enoylglycerol + Diphosphate  (cytosol)
   Genes: BE23_RS15580 or BE23_RS22090 or WP_000922446.1

46. CDP-Diacylglycerol pyrophostatase (n-C14:1), EC 3.6.1.26
   CDP-1,2-ditetradec-7-enoylglycerol + Water => CMP + 2 proton + 1,2-ditetradec-7-enoyl-sn-glycerol 3-phosphate  (cytosol)
   Genes: BE23_RS02845 or WP_000708998.1

47. Phosphatidylglycerol synthase (n-C14:1), EC 2.7.8.5
   CDP-1,2-ditetradec-7-enoylglycerol + Glycerol 3-phosphate => CMP + proton + Phosphatidylglycerophosphate (ditetradec-7-enoyl, n-C14:1)  (cytosol)
   Genes: BE23_RS15585 or WP_001160187.1 or BE23_RS13150

48. phosphatidylglycerol phosphate phosphatase (n-C14:1), EC 3.1.3.27
   Water + Phosphatidylglycerophosphate (ditetradec-7-enoyl, n-C14:1) => Phosphatidylglycerol (ditetradec-7-enoyl, n-C14:1) + hydrogenphosphate  (cytosol)
   Genes: (WP_000154044.1 or BE23_RS20950) or (WP_001256538.1 or BE23_RS16135)

49. Phosphatidylserine syntase (n-C14:1), EC 2.7.8.8
   CDP-1,2-ditetradec-7-enoylglycerol + L-serine => CMP + proton + phosphatidylserine (ditetradec-7-enoyl, n-C14:1)  (cytosol)
   Genes: BE23_RS09565

50. Phosphatidylserine decarboxylase (n-C14:1), EC 4.1.1.65
   proton + phosphatidylserine (ditetradec-7-enoyl, n-C14:1) => Carbon dioxide + phosphatidylethanolamine (ditetradec-7-enoyl, n-C14:1)  (cytosol)
   Genes: BE23_RS01315

51. Lysophospholipase L1 (2-acylglycerophosphotidate, n-C14:1), EC 3.1.1.5
   1-tetradec-7-enoyl-sn-glycerol 3-phosphate + Water => Glycerol 3-phosphate + proton + tetradecenoate (n-C14:1)  (cytosol)
   Genes: WP_000487657.1 or BE23_RS03525

52. glycerol-3-phosphate acyltransferase (C16:0), EC 2.3.1.15
   Glycerol 3-phosphate + Palmitoyl-ACP (n-C16:0ACP) => 1-hexadecanoyl-sn-glycerol 3-phosphate + acyl carrier protein  (cytosol)
   Genes: (WP_001272796.1 or BE23_RS02175) or (BE23_RS17270 and BE23_RS07225)

53. palmitoyl-1-acylglycerol-3-phosphate O-acyltransferase, EC 2.3.1.51
   1-hexadecanoyl-sn-glycerol 3-phosphate + Palmitoyl-CoA (n-C16:0CoA) => Coenzyme A + 1,2-dihexadecanoyl-sn-glycerol 3-phosphate  (cytosol)
   Genes: WP_000965712.1 or BE23_RS07400

54. CDP-diacylglycerol synthetase (n-C16:0), EC 2.7.7.41
   CTP + proton + 1,2-dihexadecanoyl-sn-glycerol 3-phosphate => CDP-1,2-dihexadecanoylglycerol + Diphosphate  (cytosol)
   Genes: WP_000922446.1 or BE23_RS22090 or BE23_RS15580

55. CDP-Diacylglycerol pyrophostatase (n-C16:0), EC 3.6.1.26
   CDP-1,2-dihexadecanoylglycerol + Water => CMP + 2 proton + 1,2-dihexadecanoyl-sn-glycerol 3-phosphate  (cytosol)
   Genes: BE23_RS02845 or WP_000708998.1

56. Phosphatidylglycerol synthase (n-C16:0), EC 2.7.8.5
   CDP-1,2-dihexadecanoylglycerol + Glycerol 3-phosphate => CMP + proton + Phosphatidylglycerophosphate (dihexadecanoyl, n-C16:0)  (cytosol)
   Genes: BE23_RS13150 or WP_001160187.1 or BE23_RS15585

57. phosphatidylglycerol phosphate phosphatase (n-C16:0), EC 3.1.3.27
   Water + Phosphatidylglycerophosphate (dihexadecanoyl, n-C16:0) => Phosphatidylglycerol (dihexadecanoyl, n-C16:0) + hydrogenphosphate  (cytosol)
   Genes: (BE23_RS20950 or WP_000154044.1) or (BE23_RS16135 or WP_001256538.1)

58. Phosphatidylserine syntase (n-C16:0), EC 2.7.8.8
   CDP-1,2-dihexadecanoylglycerol + L-serine => CMP + proton + phosphatidylserine (dihexadecanoyl, n-C16:0)  (cytosol)
   Genes: BE23_RS09565

59. Phosphatidylserine decarboxylase (n-C16:0), EC 4.1.1.65
   proton + phosphatidylserine (dihexadecanoyl, n-C16:0) => Carbon dioxide + phosphatidylethanolamine (dihexadecanoyl, n-C16:0)  (cytosol)
   Genes: BE23_RS01315

60. 1-hexadecanoyl-sn-glycerol 3-phosphate O-acyltransferase (n-C16:0), EC 2.3.1.51
   1-hexadecanoyl-sn-glycerol 3-phosphate + Palmitoyl-ACP (n-C16:0ACP) => acyl carrier protein + 1,2-dihexadecanoyl-sn-glycerol 3-phosphate  (cytosol)
   Genes: BE23_RS07400 or WP_000965712.1

61. Lysophospholipase L1 (2-acylglycerophosphotidate, n-C16:0), EC 3.1.1.5
   1-hexadecanoyl-sn-glycerol 3-phosphate + Water => Glycerol 3-phosphate + proton + Hexadecanoate (n-C16:0)  (cytosol)
   Genes: WP_000487657.1 or BE23_RS03525

62. glycerol-3-phosphate acyltransferase (C16:1), EC 2.3.1.15
   Glycerol 3-phosphate + cis-hexadec-9-enoyl-[acyl-carrier protein] (n-C16:1) => 1-hexadec-9-enoyl-sn-glycerol 3-phosphate + acyl carrier protein  (cytosol)
   Genes: (WP_001272796.1 or BE23_RS02175) or (BE23_RS07225 and BE23_RS17270)

63. 1-hexadec-7-enoyl-sn-glycerol 3-phosphate O-acyltransferase (n-C16:1), EC 2.3.1.51
   1-hexadec-9-enoyl-sn-glycerol 3-phosphate + cis-hexadec-9-enoyl-[acyl-carrier protein] (n-C16:1) => acyl carrier protein + 1,2-dihexadec-9-enoyl-sn-glycerol 3-phosphate  (cytosol)
   Genes: WP_000965712.1 or BE23_RS07400

64. CDP-diacylglycerol synthetase (n-C16:1), EC 2.7.7.41
   CTP + proton + 1,2-dihexadec-9-enoyl-sn-glycerol 3-phosphate => CDP-1,2-dihexadec-9-enoylglycerol + Diphosphate  (cytosol)
   Genes: WP_000922446.1 or BE23_RS22090 or BE23_RS15580

65. CDP-Diacylglycerol pyrophostatase (n-C16:1), EC 3.6.1.26
   CDP-1,2-dihexadec-9-enoylglycerol + Water => CMP + 2 proton + 1,2-dihexadec-9-enoyl-sn-glycerol 3-phosphate  (cytosol)
   Genes: WP_000708998.1 or BE23_RS02845

66. Phosphatidylglycerol synthase (n-C16:1), EC 2.7.8.5
   CDP-1,2-dihexadec-9-enoylglycerol + Glycerol 3-phosphate => CMP + proton + Phosphatidylglycerophosphate (dihexadec-9-enoyl, n-C16:1)  (cytosol)
   Genes: WP_001160187.1 or BE23_RS13150 or BE23_RS15585

67. phosphatidylglycerol phosphate phosphatase (n-C16:1), EC 3.1.3.27
   Water + Phosphatidylglycerophosphate (dihexadec-9-enoyl, n-C16:1) => Phosphatidylglycerol (dihexadec-9-enoyl, n-C16:1) + hydrogenphosphate  (cytosol)
   Genes: (WP_000154044.1 or BE23_RS20950) or (WP_001256538.1 or BE23_RS16135)

68. Phosphatidylserine syntase (n-C16:1), EC 2.7.8.8
   CDP-1,2-dihexadec-9-enoylglycerol + L-serine => CMP + proton + phosphatidylserine (dihexadec-9-enoyl, n-C16:1)  (cytosol)
   Genes: BE23_RS09565

69. Phosphatidylserine decarboxylase (n-C16:1), EC 4.1.1.65
   proton + phosphatidylserine (dihexadec-9-enoyl, n-C16:1) => Carbon dioxide + phosphatidylethanolamine (dihexadec-9enoyl, n-C16:1)  (cytosol)
   Genes: BE23_RS01315

70. Lysophospholipase L1 (2-acylglycerophosphotidate, n-C16:1), EC 3.1.1.5
   1-hexadec-9-enoyl-sn-glycerol 3-phosphate + Water => Glycerol 3-phosphate + proton + Hexadecenoate (n-C16:1)  (cytosol)
   Genes: BE23_RS03525 or WP_000487657.1

71. glycerol-3-phosphate acyltransferase (C18:0), EC 2.3.1.15
   Glycerol 3-phosphate + Octadecanoyl-ACP (n-C18:0ACP) => 1-octadecanoyl-sn-glycerol 3-phosphate + acyl carrier protein  (cytosol)
   Genes: (BE23_RS02175 or WP_001272796.1) or (BE23_RS07225 and BE23_RS17270)

72. stearoyl-1-acylglycerol-3-phosphate O-acyltransferase, EC 2.3.1.51
   1-octadecanoyl-sn-glycerol 3-phosphate + Stearoyl-CoA (n-C18:0CoA) => Coenzyme A + 1,2-dioctadecanoyl-sn-glycerol 3-phosphate  (cytosol)
   Genes: WP_000965712.1 or BE23_RS07400

73. CDP-diacylglycerol synthetase (n-C18:0), EC 2.7.7.41
   CTP + proton + 1,2-dioctadecanoyl-sn-glycerol 3-phosphate => CDP-1,2-dioctadecanoylglycerol + Diphosphate  (cytosol)
   Genes: BE23_RS22090 or WP_000922446.1 or BE23_RS15580

74. CDP-Diacylglycerol pyrophostatase (n-C18:0), EC 3.6.1.26
   CDP-1,2-dioctadecanoylglycerol + Water => CMP + 2 proton + 1,2-dioctadecanoyl-sn-glycerol 3-phosphate  (cytosol)
   Genes: BE23_RS02845 or WP_000708998.1

75. Phosphatidylglycerol synthase (n-C18:0), EC 2.7.8.5
   CDP-1,2-dioctadecanoylglycerol + Glycerol 3-phosphate => CMP + proton + Phosphatidylglycerophosphate (dioctadecanoyl, n-C18:0)  (cytosol)
   Genes: BE23_RS13150 or WP_001160187.1 or BE23_RS15585

76. phosphatidylglycerol phosphate phosphatase (n-C18:0), EC 3.1.3.27
   Water + Phosphatidylglycerophosphate (dioctadecanoyl, n-C18:0) => Phosphatidylglycerol (dioctadecanoyl, n-C18:0) + hydrogenphosphate  (cytosol)
   Genes: (WP_000154044.1 or BE23_RS20950) or (BE23_RS16135 or WP_001256538.1)

77. Phosphatidylserine syntase (n-C18:0), EC 2.7.8.8
   CDP-1,2-dioctadecanoylglycerol + L-serine => CMP + proton + phosphatidylserine (dioctadecanoyl, n-C18:0)  (cytosol)
   Genes: BE23_RS09565

78. Phosphatidylserine decarboxylase (n-C18:0), EC 4.1.1.65
   proton + phosphatidylserine (dioctadecanoyl, n-C18:0) => Carbon dioxide + phosphatidylethanolamine (dioctadecanoyl, n-C18:0)  (cytosol)
   Genes: BE23_RS01315

79. 1-octadecanoyl-sn-glycerol 3-phosphate O-acyltransferase (n-C18:0), EC 2.3.1.51
   1-octadecanoyl-sn-glycerol 3-phosphate + Octadecanoyl-ACP (n-C18:0ACP) => acyl carrier protein + 1,2-dioctadecanoyl-sn-glycerol 3-phosphate  (cytosol)
   Genes: WP_000965712.1 or BE23_RS07400

80. Lysophospholipase L1 (2-acylglycerophosphotidate, n-C18:0), EC 3.1.1.5
   1-octadecanoyl-sn-glycerol 3-phosphate + Water => Glycerol 3-phosphate + proton + octadecanoate (n-C18:0)  (cytosol)
   Genes: WP_000487657.1 or BE23_RS03525

81. glycerol-3-phosphate acyltransferase (C18:1), EC 2.3.1.15
   Glycerol 3-phosphate + cis-octadec-11-enoyl-[acyl-carrier protein] (n-C18:1) => 1-octadec-11-enoyl-sn-glycerol 3-phosphate + acyl carrier protein  (cytosol)
   Genes: (WP_001272796.1 or BE23_RS02175) or (BE23_RS07225 and BE23_RS17270)

82. 1-octadec-7-enoyl-sn-glycerol 3-phosphate O-acyltransferase (n-C18:1), EC 2.3.1.51
   1-octadec-11-enoyl-sn-glycerol 3-phosphate + cis-octadec-11-enoyl-[acyl-carrier protein] (n-C18:1) => acyl carrier protein + 1,2-dioctadec-11-enoyl-sn-glycerol 3-phosphate  (cytosol)
   Genes: BE23_RS07400 or WP_000965712.1

83. CDP-diacylglycerol synthetase (n-C18:1), EC 2.7.7.41
   CTP + proton + 1,2-dioctadec-11-enoyl-sn-glycerol 3-phosphate => CDP-1,2-dioctadec-11-enoylglycerol + Diphosphate  (cytosol)
   Genes: BE23_RS15580 or WP_000922446.1 or BE23_RS22090

84. CDP-Diacylglycerol pyrophostatase (n-C18:1), EC 3.6.1.26
   CDP-1,2-dioctadec-11-enoylglycerol + Water => CMP + 2 proton + 1,2-dioctadec-11-enoyl-sn-glycerol 3-phosphate  (cytosol)
   Genes: BE23_RS02845 or WP_000708998.1

85. Phosphatidylglycerol synthase (n-C18:1), EC 2.7.8.5
   CDP-1,2-dioctadec-11-enoylglycerol + Glycerol 3-phosphate => CMP + proton + Phosphatidylglycerophosphate (dioctadec-11-enoyl, n-C18:1)  (cytosol)
   Genes: WP_001160187.1 or BE23_RS15585 or BE23_RS13150

86. phosphatidylglycerol phosphate phosphatase (n-C18:1), EC 3.1.3.27
   Water + Phosphatidylglycerophosphate (dioctadec-11-enoyl, n-C18:1) => Phosphatidylglycerol (dioctadec-11-enoyl, n-C18:1) + hydrogenphosphate  (cytosol)
   Genes: (WP_000154044.1 or BE23_RS20950) or (WP_001256538.1 or BE23_RS16135)

87. Phosphatidylserine syntase (n-C18:1), EC 2.7.8.8
   CDP-1,2-dioctadec-11-enoylglycerol + L-serine => CMP + proton + phosphatidylserine (dioctadec-11-enoyl, n-C18:1)  (cytosol)
   Genes: BE23_RS09565

88. Phosphatidylserine decarboxylase (n-C18:1), EC 4.1.1.65
   proton + phosphatidylserine (dioctadec-11-enoyl, n-C18:1) => Carbon dioxide + phosphatidylethanolamine (dioctadec-11-enoyl, n-C18:1)  (cytosol)
   Genes: BE23_RS01315

89. Lysophospholipase L1 (2-acylglycerophosphotidate, n-C18:1), EC 3.1.1.5
   1-octadec-11-enoyl-sn-glycerol 3-phosphate + Water => Glycerol 3-phosphate + proton + octadecenoate (n-C18:1)  (cytosol)
   Genes: WP_000487657.1 or BE23_RS03525

90. anteisopentadecanoyl-glycerol-3-phosphate O-acyltransferase, EC 2.3.1.15
   fa4coa,Anteiso-C15:0 CoA Anteisopentadecanoyl-CoA + Glycerol 3-phosphate + proton => 1-anteisopentadecanoyl-sn-glycerol 3-phosphate (12-methyl-tetradecanoyl, anteiso-C15) + Coenzyme A  (cytosol)
   Genes: (WP_001272796.1 or BE23_RS02175) or (BE23_RS17270 and BE23_RS07225)

91. anteisopentadecanoyl-1-acylglycerol-3-phosphate O-acyltransferase, EC 2.3.1.51
   1-anteisopentadecanoyl-sn-glycerol 3-phosphate (12-methyl-tetradecanoyl, anteiso-C15) + fa4coa,Anteiso-C15:0 CoA Anteisopentadecanoyl-CoA => Coenzyme A + proton + 1,2-dianteisopentadecanoyl-sn-glycerol 3-phosphate (12-methyl-tetradecanoyl, anteiso-C15)  (cytosol)
   Genes: WP_000965712.1 or BE23_RS07400

92. anteisopentadecanoyl-phosphatidate cytidylyltransferase, EC 2.7.7.41
   CTP + proton + 1,2-dianteisopentadecanoyl-sn-glycerol 3-phosphate (12-methyl-tetradecanoyl, anteiso-C15) => CDP-1,2-dianteisopentadecanoylglycerol (12-methyl-tetradecanoyl, anteiso-C15) + Diphosphate  (cytosol)
   Genes: BE23_RS15580 or WP_000922446.1 or BE23_RS22090

93. anteisopentadecanoyl-CDPdiacylglycerolsn-glycerol-3-phosphate 3-phosphatidyltransferase, EC 2.7.8.5
   CDP-1,2-dianteisopentadecanoylglycerol (12-methyl-tetradecanoyl, anteiso-C15) + Glycerol 3-phosphate => CMP + proton + Phosphatidylglycerophosphate (12-methyl-tetradecanoyl, anteiso-C15)  (cytosol)
   Genes: WP_001160187.1 or BE23_RS13150 or BE23_RS15585

94. anteisopentadecanoyl-Phosphatidylglycerophosphate phosphohydrolase, EC 3.1.3.27
   Water + Phosphatidylglycerophosphate (12-methyl-tetradecanoyl, anteiso-C15) => Phosphatidylglycerol (12-methyl-tetradecanoyl, anteiso-C15) + hydrogenphosphate  (cytosol)
   Genes: (BE23_RS20950 or WP_000154044.1) or (BE23_RS16135 or WP_001256538.1)

95. anteisopentadecanoyl-CDPdiacylglycerol-serine O-phosphatidyltransferase, EC 2.7.8.8
   CDP-1,2-dianteisopentadecanoylglycerol (12-methyl-tetradecanoyl, anteiso-C15) + L-serine => CMP + proton + Phosphatidylserine (12-methyl-tetradecanoyl, anteiso-C15)  (cytosol)
   Genes: BE23_RS09565

96. anteisopentadecanoyl-phosphatidylserine decarboxylase, EC 4.1.1.65
   proton + Phosphatidylserine (12-methyl-tetradecanoyl, anteiso-C15) => Carbon dioxide + Phosphatidylethanolamine (12-methyl-tetradecanoyl, anteiso-C15)  (cytosol)
   Genes: BE23_RS01315

97. anteisoheptadecanoyl-glycerol-3-phosphate O-acyltransferase, EC 2.3.1.15
   fa12coa,Anteiso-C17:0 CoA Anteisoheptadecanoyl-CoA + Glycerol 3-phosphate => 1-anteisoheptadecanoyl-sn-glycerol 3-phosphate (14-methyl-hexadecanoyl, anteiso-C17) + Coenzyme A  (cytosol)
   Genes: (BE23_RS02175 or WP_001272796.1) or (BE23_RS07225 and BE23_RS17270)

98. anteisoheptadecanoyl-1-acylglycerol-3-phosphate O-acyltransferase, EC 2.3.1.51
   1-anteisoheptadecanoyl-sn-glycerol 3-phosphate (14-methyl-hexadecanoyl, anteiso-C17) + fa12coa,Anteiso-C17:0 CoA Anteisoheptadecanoyl-CoA => Coenzyme A + 1,2-dianteisoheptadecanoyl-sn-glycerol 3-phosphate (14-methyl-hexadecanoyl, anteiso-C17)  (cytosol)
   Genes: WP_000965712.1 or BE23_RS07400

99. anteisoheptadecanoyl-phosphatidate cytidylyltransferase, EC 2.7.7.41
   CTP + proton + 1,2-dianteisoheptadecanoyl-sn-glycerol 3-phosphate (14-methyl-hexadecanoyl, anteiso-C17) => CDP-1,2-dianteisoheptadecanoylglycerol (14-methyl-hexadecanoyl, anteiso-C17) + Diphosphate  (cytosol)
   Genes: BE23_RS15580 or BE23_RS22090 or WP_000922446.1

100. anteisoheptadecanoyl-CDPdiacylglycerolsn-glycerol-3-phosphate 3-phosphatidyltransferase, EC 2.7.8.5
   CDP-1,2-dianteisoheptadecanoylglycerol (14-methyl-hexadecanoyl, anteiso-C17) + Glycerol 3-phosphate => CMP + proton + Phosphatidylglycerophosphate (14-methyl-hexadecanoyl, anteiso-C17)  (cytosol)
   Genes: BE23_RS13150 or WP_001160187.1 or BE23_RS15585

101. anteisoheptadecanoyl-Phosphatidylglycerophosphate phosphohydrolase, EC 3.1.3.27
   Water + Phosphatidylglycerophosphate (14-methyl-hexadecanoyl, anteiso-C17) => Phosphatidylglycerol (14-methyl-hexadecanoyl, anteiso-C17) + hydrogenphosphate  (cytosol)
   Genes: (WP_000154044.1 or BE23_RS20950) or (WP_001256538.1 or BE23_RS16135)

102. anteisoheptadecanoyl-CDPdiacylglycerol-serine O-phosphatidyltransferase, EC 2.7.8.8
   CDP-1,2-dianteisoheptadecanoylglycerol (14-methyl-hexadecanoyl, anteiso-C17) + L-serine => CMP + proton + Phosphatidylserine (14-methyl-hexadecanoyl, anteiso-C17)  (cytosol)
   Genes: BE23_RS09565

103. anteisoheptadecanoyl-phosphatidylserine decarboxylase, EC 4.1.1.65
   proton + Phosphatidylserine (14-methyl-hexadecanoyl, anteiso-C17) => Carbon dioxide + Phosphatidylethanolamine (14-methyl-hexadecanoyl, anteiso-C17)  (cytosol)
   Genes: BE23_RS01315

Subsystem: Glycerophospholipid metabolism